N-glycan metabolism in Homo sapiens
Subsystem of blankName (saracardoso/Metabolic_Models), a genome-scale metabolic model of Homo sapiens. It holds 84 reactions and 69 genes.

1. MAR07274, EC 2.4.1.258
   dolichyl-phosphate-D-mannose + G00006 -> dolichyl-phosphate + G10595 + H+  (endoplasmic reticulum)
   Genes: ALG3
   KEGG R06258; MetaNetX MNXR110092

2. MAR07261, EC 2.4.1.256
   dolichyl-phosphate + H2O -> dolichol + Pi  (endoplasmic reticulum)
   Genes: ALG10
   KEGG R04861; MetaNetX MNXR109172, MNXR97724 Closed in the default model.

3. Dolichol Diffusion, Human (Uterus), EC 3.6.1.43
   dolichol [endoplasmic reticulum] -> dolichol [cytosol]
   MetaNetX MNXR97704 Closed in the default model.

4. MAR07263, EC 2.7.1.108
   CTP + dolichol -> CDP + dolichyl-phosphate + H+  (cytosol)
   Genes: DOLK
   KEGG R01018; MetaNetX MNXR106791 Closed in the default model.

5. MAR07264, EC 2.7.8.15
   dolichyl-phosphate + UDP-N-acetylglucosamine -> N-acetyl-D-glucosaminyldiphosphodolichol + UMP  (cytosol)
   Genes: DPAGT1
   KEGG R05969; MetaNetX MNXR106786

6. MAR07265, EC 2.4.1.141
   N-acetyl-D-glucosaminyldiphosphodolichol + UDP-N-acetylglucosamine -> H+ + N,N-chitobiosyldiphosphodolichol + UDP  (cytosol)
   Genes: ALG13 or ALG14
   KEGG R05970; MetaNetX MNXR100208

7. MAR07266, EC 2.4.1.142
   GDP-mannose + N,N-chitobiosyldiphosphodolichol -> beta-D-mannosyldiacetylchitobiosyldiphosphodolichol + GDP + H+  (cytosol)
   Genes: ALG1
   KEGG R05972; MetaNetX MNXR108930

8. MAR07267, EC 2.4.1.132
   beta-D-mannosyldiacetylchitobiosyldiphosphodolichol + GDP-mannose -> alpha-D-mannosyl-beta-D-mannosyl-diacetylchitobiosyldiphosphodolichol + GDP + H+  (cytosol)
   Genes: ALG2
   KEGG R05002; MetaNetX MNXR109280

9. MAR07268, EC 2.4.1.257
   alpha-D-mannosyl-beta-D-mannosyl-diacetylchitobiosyldiphosphodolichol + GDP-mannose -> G00005 + GDP + H+  (cytosol)
   Genes: ALG2
   KEGG R06238; MetaNetX MNXR110084

10. MAR07269, EC 2.4.1.131
   G00005 + GDP-mannose -> G10526 + GDP + H+  (cytosol)
   Genes: ALG11
   KEGG R06127; MetaNetX MNXR110030

11. MAR07270, EC 2.4.1.131
   G10526 + GDP-mannose -> G00006 + GDP + H+  (cytosol)
   Genes: ALG11
   KEGG R06128; MetaNetX MNXR110031

12. MAR07271, EC 2.4.1.83
   dolichyl-phosphate + GDP-mannose -> dolichyl-phosphate-D-mannose + GDP  (cytosol)
   Genes: (DPM1 and DPM2 and DPM3) or ALG12
   KEGG R01009; MetaNetX MNXR106788

13. UDPglucose:Dolichyl-Phosphate Beta-D-Glucosyltransferase (Liver), EC 2.4.1.117
   dolichyl-phosphate + UDP-glucose -> UDP + dolichyl-D-glucosyl-phosphate  (cytosol)
   Genes: ALG5
   Evidence: PMID 8280060
   MetaNetX MNXR105050

14. Dolichyl Beta-D-Glucosyl Phosphate Flippase (Liver)
   dolichyl-D-glucosyl-phosphate [cytosol] -> dolichyl-D-glucosyl-phosphate [endoplasmic reticulum]
   Evidence: PMID 12137737
   MetaNetX MNXR97697

15. MAR07279, EC 2.4.1.267
   dolichyl-D-glucosyl-phosphate + G00007 -> dolichyl-phosphate + G10598 + H+  (endoplasmic reticulum)
   Genes: ALG6
   KEGG R06262; MetaNetX MNXR110096

16. MAR07278, EC 2.4.1.117
   dolichyl-phosphate + UDP-glucose -> dolichyl-D-glucosyl-phosphate + UDP  (endoplasmic reticulum)
   Genes: ALG5
   KEGG R01005; MetaNetX MNXR106784

17. MAR07280, EC 2.4.1.265
   dolichyl-D-glucosyl-phosphate + G10598 -> dolichyl-phosphate + G10599 + H+  (endoplasmic reticulum)
   Genes: ALG8
   KEGG R06263; MetaNetX MNXR110097

18. MAR07281, EC 2.4.1.256
   dolichyl-D-glucosyl-phosphate + G10599 -> (Glc)3 (GlcNAc)2 (Man)9 (PP-Dol)1 + dolichyl-phosphate + H+  (endoplasmic reticulum)
   Genes: ALG10 or ALG10B or ALG8
   KEGG R06264; MetaNetX MNXR110098

19. MAR07285, EC 2.4.99.18
   (Glc)3 (GlcNAc)2 (Man)9 (PP-Dol)1 + [protein]-L-asparagine -> (alpha-D-Glucosyl)3-(alpha-D-mannosyl)8-beta-D-mannosyl-diacetylchitobiosyl-L-asparagine (protein) + dolichyl-diphosphate + H+  (endoplasmic reticulum)
   Genes: (RPN2 and DAD1 and STT3A and RPN1 and DDOST) or (TUSC3 and RPN2 and DAD1 and STT3B and RPN1 and DDOST)
   MetaNetX MNXR97691

20. MAR07286, EC 3.2.1.106
   (alpha-D-Glucosyl)3-(alpha-D-mannosyl)8-beta-D-mannosyl-diacetylchitobiosyl-L-asparagine (protein) + H2O -> (alpha-D-Glucosyl)2-(alpha-D-mannosyl)8-beta-D-mannosyl-diacetylchitobiosyl-L-asparagine (protein) + glucose  (endoplasmic reticulum)
   Genes: MOGS
   MetaNetX MNXR101502

21. MAR07287, EC 3.2.1.84
   (alpha-D-Glucosyl)2-(alpha-D-mannosyl)8-beta-D-mannosyl-diacetylchitobiosyl-L-asparagine (protein) + H2O -> (alpha-D-Glucosyl)-(alpha-D-mannosyl)8-beta-D-mannosyl-diacetylchitobiosyl-L-asparagine (protein) + glucose  (endoplasmic reticulum)
   Genes: GANAB
   MetaNetX MNXR101506

22. MAR07288
   (alpha-D-Glucosyl)-(alpha-D-mannosyl)8-beta-D-mannosyl-diacetylchitobiosyl-L-asparagine (protein) + H2O -> glucosyl-(alpha-D-mannosyl)7-beta-D-mannosyl-diacetylchitobiosyl-L-asparagine, isoform C (protein) + mannose  (endoplasmic reticulum)
   MetaNetX MNXR101381

23. MAR07291, EC 3.2.1.113
   glucosyl-(alpha-D-mannosyl)7-beta-D-mannosyl-diacetylchitobiosyl-L-asparagine, isoform C (protein) + H2O -> glucosyl-(alpha-D-mannosyl)6-beta-D-mannosyl-diacetylchitobiosyl-L-asparagine (protein) + mannose  (endoplasmic reticulum)
   Genes: MAN1A1 or MAN1C1 or MAN1B1 or MAN1A2
   MetaNetX MNXR101378

24. MAR07289, EC 3.2.1.113
   (alpha-D-Glucosyl)-(alpha-D-mannosyl)8-beta-D-mannosyl-diacetylchitobiosyl-L-asparagine (protein) + H2O -> glucosyl-(alpha-D-mannosyl)7-beta-D-mannosyl-diacetylchitobiosyl-L-asparagine, isoform B (protein) + mannose  (endoplasmic reticulum)
   Genes: MAN1A1 or MAN1C1 or MAN1B1 or MAN1A2
   MetaNetX MNXR101379 Closed in the default model.

25. MAR07292
   glucosyl-(alpha-D-mannosyl)7-beta-D-mannosyl-diacetylchitobiosyl-L-asparagine, isoform B (protein) + H2O -> glucosyl-(alpha-D-mannosyl)6-beta-D-mannosyl-diacetylchitobiosyl-L-asparagine (protein) + mannose  (endoplasmic reticulum)
   MetaNetX MNXR101380 Closed in the default model.

26. MAR07290
   (alpha-D-Glucosyl)-(alpha-D-mannosyl)8-beta-D-mannosyl-diacetylchitobiosyl-L-asparagine (protein) + H2O -> (alpha-D-mannosyl)8-beta-D-mannosyl-diacetylchitobiosyl-L-asparagine (protein) + glucose  (endoplasmic reticulum)
   MetaNetX MNXR101511 Closed in the default model.

27. MAR07293, EC 3.2.1.113
   (alpha-D-mannosyl)8-beta-D-mannosyl-diacetylchitobiosyl-L-asparagine (protein) + H2O -> (alpha-D-mannosyl)7-beta-D-mannosyl-diacetylchitobiosyl-L-asparagine, isoform B (protein) + mannose  (endoplasmic reticulum)
   Genes: MAN1A1 or MAN1C1 or MAN1B1 or MAN1A2
   MetaNetX MNXR101652 Closed in the default model.

28. MAR08691
   dolichyl-diphosphate + H2O -> dolichyl-phosphate + H+ + Pi  (endoplasmic reticulum)
   Genes: DOLPP1
   KEGG R01004; MetaNetX MNXR106783

29. MAR08692
   dolichyl-D-glucosyl-phosphate + H2O -> dolichyl-phosphate + glucose + H+  (endoplasmic reticulum)
   MetaNetX MNXR97703 Closed in the default model.

30. MAR07275, EC 2.4.1.259
   dolichyl-phosphate-D-mannose + G10595 -> dolichyl-phosphate + G10596 + H+  (endoplasmic reticulum)
   Genes: (DPM1 and DPM2 and DPM3) or ALG9
   KEGG R06259; MetaNetX MNXR110093

31. MAR07276, EC 2.4.1.260
   dolichyl-phosphate-D-mannose + G10596 -> dolichyl-phosphate + G10597 + H+  (endoplasmic reticulum)
   Genes: ALG12 or ALG3
   KEGG R06260; MetaNetX MNXR110094

32. MAR07277, EC 2.4.1.261
   dolichyl-phosphate-D-mannose + G10597 -> dolichyl-phosphate + G00007 + H+  (endoplasmic reticulum)
   Genes: ALG9
   KEGG R06261; MetaNetX MNXR110095

33. MAR07301
   (alpha-D-Glucosyl)3-(alpha-D-mannosyl)8-beta-D-mannosyl-diacetylchitobiosyl-L-asparagine (protein) + 4 H2O -> (alpha-D-mannosyl)7-beta-D-mannosyl-diacetylchitobiosyl-L-asparagine, isoform A (protein) + 3 glucose + mannose  (Golgi apparatus)
   MetaNetX MNXR97928 Closed in the default model.

34. MAR07310, EC 3.2.1.113
   (alpha-D-mannosyl)7-beta-D-mannosyl-diacetylchitobiosyl-L-asparagine, isoform A (protein) + H2O -> (alpha-D-mannosyl)6-beta-D-mannosyl-diacetylchitobiosyl-L-asparagine (protein) (A) + mannose  (Golgi apparatus)
   Genes: MAN1A1 or MAN1C1 or MAN1B1 or MAN1A2
   MetaNetX MNXR101646 Closed in the default model.

35. MAR07315, EC 3.2.1.113
   (alpha-D-mannosyl)6-beta-D-mannosyl-diacetylchitobiosyl-L-asparagine (protein) (A) + H2O -> (alpha-D-mannosyl)5-beta-D-mannosyl-diacetylchitobiosyl-L-asparagine (protein) (C) + mannose  (Golgi apparatus)
   Genes: MAN1A1 or MAN1C1 or MAN1B1 or MAN1A2
   MetaNetX MNXR101644 Closed in the default model.

36. MAR07320, EC 3.2.1.113
   (alpha-D-mannosyl)5-beta-D-mannosyl-diacetylchitobiosyl-L-asparagine (protein) (C) + H2O -> (alpha-D-mannosyl)4-beta-D-mannosyl-diacetylchitobiosyl-L-asparagine (protein) + mannose  (Golgi apparatus)
   Genes: MAN1A1 or MAN1C1 or MAN1B1 or MAN1A2
   MetaNetX MNXR101638 Closed in the default model.

37. MAR07323, EC 2.4.1.101
   (alpha-D-mannosyl)4-beta-D-mannosyl-diacetylchitobiosyl-L-asparagine (protein) + UDP-N-acetylglucosamine -> H+ + nm4masn + UDP  (Golgi apparatus)
   Genes: MGAT1
   MetaNetX MNXR101288

38. MAR07324, EC 3.2.1.114
   2 H2O + nm4masn -> 2 mannose + nm2masn  (Golgi apparatus)
   Genes: MAN2A1 or MAN2A2
   MetaNetX MNXR101283

39. MAR07325, EC 2.4.1.143
   nm2masn + UDP-N-acetylglucosamine -> H+ + n2m2masn + UDP  (Golgi apparatus)
   Genes: MGAT2
   MetaNetX MNXR101310

40. MAR07326, EC 2.4.1.144
   n2m2masn + UDP-N-acetylglucosamine -> H+ + n2m2nmasn + UDP  (Golgi apparatus)
   Genes: MGAT3
   KEGG R05986; MetaNetX MNXR101293, MNXR109977

41. MAR07327, EC 2.4.1.145
   n2m2masn + UDP-N-acetylglucosamine -> G00020 + H+ + UDP  (Golgi apparatus)
   Genes: MGAT4A or MGAT4B or MGAT4C
   KEGG R05987; MetaNetX MNXR109978

42. MAR07328, EC 2.4.1.155
   G00020 + UDP-N-acetylglucosamine -> G00021 + H+ + UDP  (Golgi apparatus)
   Genes: MGAT5
   KEGG R05991; MetaNetX MNXR109982

43. MAR07329, EC 2.4.1.201
   G00021 + UDP-N-acetylglucosamine -> G00022 + H+ + UDP  (Golgi apparatus)
   Genes: MGAT4C
   Evidence: PMID 10570912
   KEGG R05992; MetaNetX MNXR109983

44. MAR07332, EC 2.4.1.68
   GDP-L-fucose + n2m2masn -> fn2m2masn + GDP + H+  (Golgi apparatus)
   Genes: FUT8
   MetaNetX MNXR99085

45. MAR07333, EC 2.4.1.38
   fn2m2masn + 2 UDP-galactose -> 2 H+ + l2fn2m2masn + 2 UDP  (Golgi apparatus)
   Genes: B4GALT1 or B4GALT2 or B4GALT5 or B4GALT3
   MetaNetX MNXR99822

46. MAR07334, EC 2.4.99.1
   2 CMP-N-acetylneuraminate + l2fn2m2masn -> 2 CMP + 2 H+ + PA6  (Golgi apparatus)
   Genes: ST6GAL1 or ST6GAL2
   MetaNetX MNXR104148

47. MAR08693, EC 2.4.1.145
   n2m2masn + UDP-N-acetylglucosamine -> H+ + n3m2masn + UDP  (Golgi apparatus)
   Genes: MGAT4A or MGAT4B or MGAT4C
   MetaNetX MNXR101292

48. MAR08694, EC 2.4.1.155
   n3m2masn + UDP-N-acetylglucosamine -> H+ + n4m2masn + UDP  (Golgi apparatus)
   Genes: MGAT5
   MetaNetX MNXR101308

49. MAR08695
   n4m2masn + UDP-N-acetylglucosamine -> H+ + n5m2masn + UDP  (Golgi apparatus)
   MetaNetX MNXR101304

50. MAR07313, EC 3.2.1.113
   (alpha-D-mannosyl)7-beta-D-mannosyl-diacetylchitobiosyl-L-asparagine, isoform A (protein) + H2O -> (alpha-D-mannosyl)6-beta-D-mannosyl-diacetylchitobiosyl-L-asparagine (protein) (C) + mannose  (Golgi apparatus)
   Genes: MAN1A1 or MAN1C1 or MAN1B1 or MAN1A2
   MetaNetX MNXR101649 Closed in the default model.

51. MAR07319, EC 3.2.1.113
   (alpha-D-mannosyl)6-beta-D-mannosyl-diacetylchitobiosyl-L-asparagine (protein) (C) + H2O -> (alpha-D-mannosyl)5-beta-D-mannosyl-diacetylchitobiosyl-L-asparagine (protein) (C) + mannose  (Golgi apparatus)
   Genes: MAN1A1 or MAN1C1 or MAN1B1 or MAN1A2
   MetaNetX MNXR101645 Closed in the default model.

52. MAR07302
   (alpha-D-Glucosyl)2-(alpha-D-mannosyl)8-beta-D-mannosyl-diacetylchitobiosyl-L-asparagine (protein) + 3 H2O -> (alpha-D-mannosyl)7-beta-D-mannosyl-diacetylchitobiosyl-L-asparagine, isoform A (protein) + 2 glucose + mannose  (Golgi apparatus)
   MetaNetX MNXR97927 Closed in the default model.

53. MAR07303
   (alpha-D-Glucosyl)-(alpha-D-mannosyl)8-beta-D-mannosyl-diacetylchitobiosyl-L-asparagine (protein) + 2 H2O -> (alpha-D-mannosyl)7-beta-D-mannosyl-diacetylchitobiosyl-L-asparagine, isoform A (protein) + glucose + mannose  (Golgi apparatus)
   MetaNetX MNXR97926 Closed in the default model.

54. MAR07304
   glucosyl-(alpha-D-mannosyl)7-beta-D-mannosyl-diacetylchitobiosyl-L-asparagine, isoform C (protein) + 2 H2O -> (alpha-D-mannosyl)6-beta-D-mannosyl-diacetylchitobiosyl-L-asparagine (protein) (C) + glucose + mannose  (Golgi apparatus)
   MetaNetX MNXR97929 Closed in the default model.

55. MAR07305
   glucosyl-(alpha-D-mannosyl)7-beta-D-mannosyl-diacetylchitobiosyl-L-asparagine, isoform B (protein) + 2 H2O -> (alpha-D-mannosyl)6-beta-D-mannosyl-diacetylchitobiosyl-L-asparagine (protein) (B2) + glucose + mannose  (Golgi apparatus)
   MetaNetX MNXR97930 Closed in the default model.

56. MAR07317, EC 3.2.1.113
   (alpha-D-mannosyl)6-beta-D-mannosyl-diacetylchitobiosyl-L-asparagine (protein) (B2) + H2O -> (alpha-D-mannosyl)5-beta-D-mannosyl-diacetylchitobiosyl-L-asparagine (protein) (B1) + mannose  (Golgi apparatus)
   Genes: MAN1A1 or MAN1C1 or MAN1B1 or MAN1A2
   MetaNetX MNXR101642 Closed in the default model.

57. MAR07321, EC 3.2.1.113
   (alpha-D-mannosyl)5-beta-D-mannosyl-diacetylchitobiosyl-L-asparagine (protein) (B1) + H2O -> (alpha-D-mannosyl)4-beta-D-mannosyl-diacetylchitobiosyl-L-asparagine (protein) + mannose  (Golgi apparatus)
   Genes: MAN1A1 or MAN1C1 or MAN1B1 or MAN1A2
   MetaNetX MNXR101639

58. MAR07318, EC 3.2.1.113
   (alpha-D-mannosyl)6-beta-D-mannosyl-diacetylchitobiosyl-L-asparagine (protein) (B2) + H2O -> (alpha-D-mannosyl)5-beta-D-mannosyl-diacetylchitobiosyl-L-asparagine (protein) (B2) + mannose  (Golgi apparatus)
   Genes: MAN1A1 or MAN1C1 or MAN1B1 or MAN1A2
   MetaNetX MNXR101643 Closed in the default model.

59. MAR07322, EC 3.2.1.113
   (alpha-D-mannosyl)5-beta-D-mannosyl-diacetylchitobiosyl-L-asparagine (protein) (B2) + H2O -> (alpha-D-mannosyl)4-beta-D-mannosyl-diacetylchitobiosyl-L-asparagine (protein) + mannose  (Golgi apparatus)
   Genes: MAN1A1 or MAN1C1 or MAN1B1 or MAN1A2
   MetaNetX MNXR101640 Closed in the default model.

60. MAR07306
   glucosyl-(alpha-D-mannosyl)6-beta-D-mannosyl-diacetylchitobiosyl-L-asparagine (protein) + 2 H2O -> (alpha-D-mannosyl)5-beta-D-mannosyl-diacetylchitobiosyl-L-asparagine (protein) (B1) + glucose + mannose  (Golgi apparatus)
   MetaNetX MNXR97931

61. MAR07308, EC 3.2.1.113
   (alpha-D-mannosyl)8-beta-D-mannosyl-diacetylchitobiosyl-L-asparagine (protein) + H2O -> (alpha-D-mannosyl)7-beta-D-mannosyl-diacetylchitobiosyl-L-asparagine, isoform A (protein) + mannose  (Golgi apparatus)
   Genes: MAN1A1 or MAN1C1 or MAN1B1 or MAN1A2
   MetaNetX MNXR101651 Closed in the default model.

62. MAR07309, EC 3.2.1.113
   (alpha-D-mannosyl)8-beta-D-mannosyl-diacetylchitobiosyl-L-asparagine (protein) + H2O -> (alpha-D-mannosyl)7-beta-D-mannosyl-diacetylchitobiosyl-L-asparagine, isoform C (protein) + mannose  (Golgi apparatus)
   Genes: MAN1A1 or MAN1C1 or MAN1B1 or MAN1A2
   MetaNetX MNXR101653 Closed in the default model.

63. MAR07314, EC 3.2.1.113
   (alpha-D-mannosyl)7-beta-D-mannosyl-diacetylchitobiosyl-L-asparagine, isoform C (protein) + H2O -> (alpha-D-mannosyl)6-beta-D-mannosyl-diacetylchitobiosyl-L-asparagine (protein) (C) + mannose  (Golgi apparatus)
   Genes: MAN1A1 or MAN1C1 or MAN1B1 or MAN1A2
   MetaNetX MNXR101650 Closed in the default model.

64. MAR07311, EC 3.2.1.113
   (alpha-D-mannosyl)7-beta-D-mannosyl-diacetylchitobiosyl-L-asparagine, isoform B (protein) + H2O -> (alpha-D-mannosyl)6-beta-D-mannosyl-diacetylchitobiosyl-L-asparagine (protein) (B1) + mannose  (Golgi apparatus)
   Genes: MAN1A1 or MAN1C1 or MAN1B1 or MAN1A2
   MetaNetX MNXR101647 Closed in the default model.

65. MAR07316, EC 3.2.1.113
   (alpha-D-mannosyl)6-beta-D-mannosyl-diacetylchitobiosyl-L-asparagine (protein) (B1) + H2O -> (alpha-D-mannosyl)5-beta-D-mannosyl-diacetylchitobiosyl-L-asparagine (protein) (B1) + mannose  (Golgi apparatus)
   Genes: MAN1A1 or MAN1C1 or MAN1B1 or MAN1A2
   MetaNetX MNXR101641 Closed in the default model.

66. MAR07312, EC 3.2.1.113
   (alpha-D-mannosyl)7-beta-D-mannosyl-diacetylchitobiosyl-L-asparagine, isoform B (protein) + H2O -> (alpha-D-mannosyl)6-beta-D-mannosyl-diacetylchitobiosyl-L-asparagine (protein) (B2) + mannose  (Golgi apparatus)
   Genes: MAN1A1 or MAN1C1 or MAN1B1 or MAN1A2
   MetaNetX MNXR101648 Closed in the default model.

67. MAR07580, EC 3.2.1.51
   H2O + PA6 -> 6-deoxy-L-galactose + de-Fuc form of PA6  (extracellular)
   Genes: FUCA2 or FUCA1
   MetaNetX MNXR99684

68. MAR07582, EC 3.2.1.51
   H2O + PA6 -> 6-deoxy-L-galactose + de-Fuc form of PA6  (lysosome)
   Genes: FUCA2 or FUCA1
   MetaNetX MNXR99684

69. MAR07574, EC 3.5.1.26
   de-Fuc form of PA6 + H2O -> [protein]-L-asparagine + de-Fuc form of PA6 (wo peptide linkage)  (lysosome)
   Genes: AGA
   MetaNetX MNXR100045

70. MAR07575, EC 3.2.1.96
   de-Fuc form of PA6 (wo peptide linkage) + H2O -> de-Fuc, GlcNAc removed PA6 (wo peptide linkage) + N-acetylglucosamine  (lysosome)
   Genes: ENGASE
   MetaNetX MNXR97919

71. MAR07576, EC 3.4.16.5, 3.2.1.18, 3.2.1.23
   de-Fuc, GlcNAc removed PA6 (wo peptide linkage) + 2 H2O -> l2n2m2mn + 2 N-acetylneuraminate  (lysosome)
   Genes: CTSA or NEU2 or NEU3 or GLB1 or NEU4 or NEU1
   MetaNetX MNXR104385

72. MAR07577, EC 3.1.6.4, 3.2.1.18, 3.2.1.23, 3.4.16.5
   2 H2O + l2n2m2mn -> 2 galactose + n2m2mn  (lysosome)
   Genes: CTSA and GALNS and GLB1 and NEU1
   MetaNetX MNXR99944

73. MAR07578, EC 3.2.1.52
   2 H2O + n2m2mn -> (alpha-D-mannosyl)2-beta-D-mannosyl-N-acetylglucosamine + 2 N-acetylglucosamine  (lysosome)
   Genes: HEXB or HEXD or HEXA
   MetaNetX MNXR95629

74. MAR07428, EC 3.2.1.24
   (alpha-D-mannosyl)2-beta-D-mannosyl-N-acetylglucosamine + 2 H2O -> beta-1,4-mannose-N-acetylglucosamine + 2 mannose  (lysosome)
   Genes: MAN2B2 or MAN2B1 or MAN2C1
   MetaNetX MNXR96148

75. MAR07429, EC 3.2.1.25
   beta-1,4-mannose-N-acetylglucosamine + H2O -> mannose + N-acetylglucosamine  (lysosome)
   Genes: MANBA
   MetaNetX MNXR96372

76. MAR07585, EC 3.5.1.26
   H2O + n2m2nmasn -> [protein]-L-asparagine + n2m2nm  (lysosome)
   Genes: AGA
   MetaNetX MNXR100043

77. MAR07586
   H2O + n2m2nm -> n2m2nmn + N-acetylglucosamine  (lysosome)
   Genes: ENGASE
   MetaNetX MNXR97920

78. MAR07587, EC 3.2.1.52
   3 H2O + n2m2nmn -> (alpha-D-mannosyl)2-beta-D-mannosyl-N-acetylglucosamine + 3 N-acetylglucosamine  (lysosome)
   Genes: HEXB or HEXD or HEXA
   MetaNetX MNXR95627

79. MAR01532, EC 2.5.1.10
   PPi + trans,trans,cis-geranyl-geranyl-pp <-> dimethylallyl-PP + farnesyl-PP  (cytosol)
   Genes: GGPS1 or FDPS
   Evidence: PMID 9741684, 9054372
   MetaNetX MNXR103887

80. Farnesyltranstransferase (Trans, Trans, Cis-Geranylgeranyl Diphosphate-Generating), EC 6.3.2.17
   farnesyl-PP + isopentenyl-pPP -> PPi + trans,trans,cis-geranyl-geranyl-pp  (cytosol)
   MetaNetX MNXR99666

81. MAR07254, EC 2.5.1.87
   16 isopentenyl-pPP + trans,trans,cis-geranyl-geranyl-pp -> dehydrodolichol-diphosphate + 16 PPi  (cytosol)
   Genes: DHDDS
   KEGG R05556; MetaNetX MNXR100138, MNXR109678 Closed in the default model.

82. MAR07258
   dehydrodolichol-diphosphate + H2O -> dehydrodolichol-phosphate + H+ + Pi  (cytosol)
   MetaNetX MNXR97229 Closed in the default model.

83. MAR07259
   dehydrodolichol-phosphate + H2O -> dehydrodolichol + Pi  (cytosol)
   MetaNetX MNXR97232 Closed in the default model.

84. MAR07260
   dehydrodolichol + H+ + NADPH -> dolichol + NADP+  (cytosol)
   MetaNetX MNXR97235 Closed in the default model.